Enterobacter-Hormaechei (paromita98/RECONSTRUCTION-OF-GENOME-SCALE-METABOLIC-MODEL): mitochondrial NADPH production (yeast)
Organism: Enterobacter hormaechei
33 reactions and 32 genes.

- ATP + NAD → H+ + ADP + NADP in the cytosol. ATP:NAD+ 2'-phosphotransferase (EC 2.7.1.23), encoded by NZ_CP035385_1_3562109_3562984.
- ATP + NADH → H+ + ADP + NADPH in the cytosol. ATP:NADH 2'-phosphotransferase (EC 2.7.1.86, 2.7.1.96), no gene assigned.
- H2O + NADP + 2,5-Dioxopentanoate ⇌ 2 H+ + 2-Oxoglutarate + NADPH in the cytosol. 2,5-dioxopentanoate:NADP+ 5-oxidoreductase (EC 1.2.1.26), encoded by NZ_CP035385_1_1187028_1185559 or NZ_CP035385_1_2208877_2210373 or NZ_CP035385_1_2261572_2263008 or NZ_CP035385_1_2338195_2339535 or NZ_CP035385_1_2487326_2485905 or NZ_CP035385_1_3870163_3868730 or NZ_CP035385_1_4301117_4299681 or NZ_CP035385_1_4646031_4644496 or NZ_CP035385_1_571692_573056 or NZ_CP035385_1_590638_589175.
- H2O + NAD + Acetaldehyde → 2 H+ + NADH + Acetate in the cytosol. Acetaldehyde:NAD+ oxidoreductase (EC 1.2.1.5), encoded by NZ_CP035385_1_1187031_1185580 or NZ_CP035385_1_2208877_2210373 or NZ_CP035385_1_2261572_2263008 or NZ_CP035385_1_2338195_2339535 or NZ_CP035385_1_2487353_2485905 or NZ_CP035385_1_3870163_3868730 or NZ_CP035385_1_4301117_4299681 or NZ_CP035385_1_4646031_4644496 or NZ_CP035385_1_571692_573056 or NZ_CP035385_1_590638_589175.
- H2O + NADP + Acetaldehyde → 2 H+ + NADPH + Acetate in the cytosol. Acetaldehyde:NADP+ oxidoreductase (EC 1.2.1.4), encoded by NZ_CP035385_1_1187031_1185580 or NZ_CP035385_1_2208877_2210373 or NZ_CP035385_1_2261572_2263008 or NZ_CP035385_1_2338195_2339535 or NZ_CP035385_1_2487353_2485905 or NZ_CP035385_1_3870163_3868730 or NZ_CP035385_1_4301117_4299681 or NZ_CP035385_1_4646031_4644496 or NZ_CP035385_1_571704_573062 or NZ_CP035385_1_590638_589175.
- 2 H+ + NADH + beta-Alanine ⇌ H2O + NAD + 3-Aminopropanal in the cytosol. 3-aminopropanal:NAD+ oxidoreductase (EC 1.2.1.19, 1.5.1.35), encoded by NZ_CP035385_1_1187031_1185580 or NZ_CP035385_1_2208877_2210373 or NZ_CP035385_1_2261572_2263008 or NZ_CP035385_1_2487353_2485905 or NZ_CP035385_1_3870163_3868730 or NZ_CP035385_1_4301117_4299681 or NZ_CP035385_1_4646031_4644496 or NZ_CP035385_1_571692_573056 or NZ_CP035385_1_590638_589175.
- H2O + NAD + D-Glyceraldehyde → 2 H+ + NADH + Glycerate in the cytosol. D-Glyceraldehyde:NAD+ oxidoreductase (EC 1.2.1.3, 1.1.1.70), encoded by NZ_CP035385_1_1187028_1185559 or NZ_CP035385_1_2208877_2210373 or NZ_CP035385_1_2261572_2263008 or NZ_CP035385_1_2487326_2485905 or NZ_CP035385_1_3870163_3868730 or NZ_CP035385_1_4301117_4299681 or NZ_CP035385_1_4646031_4644496 or NZ_CP035385_1_571692_573056 or NZ_CP035385_1_590638_589175.
- H2O + NADP + 4-Aminobutanal → 2 H+ + NADPH + GABA in the cytosol. 4-Aminobutyraldehyde:NAD+ oxidoreductase (EC 1.2.1.3, 1.1.1.70), encoded by NZ_CP035385_1_1187028_1185559 or NZ_CP035385_1_2208877_2210373 or NZ_CP035385_1_2261572_2263008 or NZ_CP035385_1_2487326_2485905 or NZ_CP035385_1_3870163_3868730 or NZ_CP035385_1_4301117_4299681 or NZ_CP035385_1_4646031_4644496 or NZ_CP035385_1_571692_573056 or NZ_CP035385_1_590638_589175.
- H2O + NAD + 4-Aminobutanal → 2 H+ + NADH + GABA in the cytosol. 4-aminobutanal:NAD+ 1-oxidoreductase (EC 1.2.1.19, 1.5.1.35), encoded by NZ_CP035385_1_1187028_1185559 or NZ_CP035385_1_2208877_2210373 or NZ_CP035385_1_2261572_2263008 or NZ_CP035385_1_2487326_2485905 or NZ_CP035385_1_3870163_3868730 or NZ_CP035385_1_4301117_4299681 or NZ_CP035385_1_4646031_4644496 or NZ_CP035385_1_571692_573056 or NZ_CP035385_1_590638_589175.
- H2O + NAD + Indoleacetaldehyde ⇌ 2 H+ + NADH + Indoleacetate in the cytosol. Indole-3-acetaldehyde:NAD+ oxidoreductase (EC 1.2.1.3, 1.1.1.70), encoded by NZ_CP035385_1_1187028_1185559 or NZ_CP035385_1_2208877_2210373 or NZ_CP035385_1_2261572_2263008 or NZ_CP035385_1_2487326_2485905 or NZ_CP035385_1_3870163_3868730 or NZ_CP035385_1_4301117_4299681 or NZ_CP035385_1_4646031_4644496 or NZ_CP035385_1_571692_573056 or NZ_CP035385_1_590638_589175.
- H2O + NAD + 2-Propyn-1-al ⇌ 2 H+ + NADH + Propynoate in the cytosol. 2-Propyn-1-al:NAD+ oxidoreductase (EC 1.2.1.3, 1.1.1.70), encoded by NZ_CP035385_1_1187028_1185559 or NZ_CP035385_1_2208877_2210373 or NZ_CP035385_1_2261572_2263008 or NZ_CP035385_1_2487326_2485905 or NZ_CP035385_1_3870163_3868730 or NZ_CP035385_1_4301117_4299681 or NZ_CP035385_1_4646031_4644496 or NZ_CP035385_1_571692_573056 or NZ_CP035385_1_590638_589175.
- 2 H2O + NAD + Glucurone → 3 H+ + NADH + D-Glucarate in the cytosol. D-Glucuronolactone:NAD+ oxidoreductase (EC 1.2.1.3, 1.1.1.70), encoded by NZ_CP035385_1_1187028_1185559 or NZ_CP035385_1_2208877_2210373 or NZ_CP035385_1_2261572_2263008 or NZ_CP035385_1_2487326_2485905 or NZ_CP035385_1_3870163_3868730 or NZ_CP035385_1_4301117_4299681 or NZ_CP035385_1_4646031_4644496 or NZ_CP035385_1_571692_573056 or NZ_CP035385_1_590638_589175.
- H2O + NAD + 4-Trimethylammoniobutanal ⇌ 2 H+ + NADH + gamma-butyrobetaine in the cytosol. 4-Trimethylammoniobutanal:NAD+ 1-oxidoreductase (EC 1.2.1.47), encoded by NZ_CP035385_1_1187028_1185559 or NZ_CP035385_1_2208877_2210373 or NZ_CP035385_1_2261572_2263008 or NZ_CP035385_1_2487326_2485905 or NZ_CP035385_1_3870163_3868730 or NZ_CP035385_1_4301117_4299681 or NZ_CP035385_1_4646031_4644496 or NZ_CP035385_1_571692_573056 or NZ_CP035385_1_590638_589175.
- H2O + NAD + Protocatechuatealdehyde ⇌ 2 H+ + NADH + Homoprotocatechuate in the cytosol. 3,4-Dihydroxyphenylacetaldehyde:NAD+ oxidoreductase (EC 1.2.1.29), encoded by NZ_CP035385_1_1187031_1185580 or NZ_CP035385_1_2208877_2210373 or NZ_CP035385_1_2261572_2263008 or NZ_CP035385_1_2338195_2339535 or NZ_CP035385_1_2487353_2485905 or NZ_CP035385_1_3870163_3868730 or NZ_CP035385_1_4301126_4299681 or NZ_CP035385_1_4646031_4644496 or NZ_CP035385_1_571692_573056 or NZ_CP035385_1_590638_589175.
- H2O + NAD + 3-Oxo-2-methylpropanoate ⇌ 2 H+ + NADH + Methylmalonate in the cytosol. (S)-Methylmalonate semialdehyde:NAD+ oxidoreductase (EC 1.2.1.3, 1.1.1.70), encoded by NZ_CP035385_1_1187028_1185559 or NZ_CP035385_1_2208877_2210373 or NZ_CP035385_1_2261572_2263008 or NZ_CP035385_1_2487326_2485905 or NZ_CP035385_1_3870163_3868730 or NZ_CP035385_1_4301117_4299681 or NZ_CP035385_1_4646031_4644496 or NZ_CP035385_1_571692_573056 or NZ_CP035385_1_590638_589175.
- H2O + NAD + Imidazole acetaldehyde ⇌ 2 H+ + NADH + 4-Imidazoleacetate in the cytosol. Imidazole acetaldehyde:NAD+ oxidoreductase (EC 1.2.1.3, 1.1.1.70), encoded by NZ_CP035385_1_1187028_1185559 or NZ_CP035385_1_2208877_2210373 or NZ_CP035385_1_2261572_2263008 or NZ_CP035385_1_2487326_2485905 or NZ_CP035385_1_3870163_3868730 or NZ_CP035385_1_4301117_4299681 or NZ_CP035385_1_4646031_4644496 or NZ_CP035385_1_571692_573056 or NZ_CP035385_1_590638_589175.
- H2O + NAD + 3alpha,7alpha-Dihydroxy-5beta-cholestan-26-al ⇌ 2 H+ + NADH + 3alpha,7alpha-Dihydroxy-5beta-cholestanate in the cytosol. 3alpha,7alpha-Dihydroxy-5beta-cholestan-26-al:NAD+ oxidoreductase (EC 1.2.1.3, 1.1.1.70), encoded by NZ_CP035385_1_1187028_1185559 or NZ_CP035385_1_2208877_2210373 or NZ_CP035385_1_2261572_2263008 or NZ_CP035385_1_2487326_2485905 or NZ_CP035385_1_3870163_3868730 or NZ_CP035385_1_4301117_4299681 or NZ_CP035385_1_4646031_4644496 or NZ_CP035385_1_571692_573056 or NZ_CP035385_1_590638_589175.
- H2O + NAD + 3,4-Dihydroxymandelaldehyde ⇌ 2 H+ + NADH + Dihydroxymandelic acid in the cytosol. 3,4-Dihydroxymandelaldehyde:NAD+ oxidoreductase (EC 1.2.1.5), encoded by NZ_CP035385_1_1187031_1185580 or NZ_CP035385_1_2208877_2210373 or NZ_CP035385_1_2261572_2263008 or NZ_CP035385_1_2338195_2339535 or NZ_CP035385_1_2487353_2485905 or NZ_CP035385_1_3870163_3868730 or NZ_CP035385_1_4301117_4299681 or NZ_CP035385_1_4646031_4644496 or NZ_CP035385_1_571692_573056 or NZ_CP035385_1_590638_589175.
- H2O + NAD + 3-Methoxy-4-hydroxyphenylglycolaldehyde ⇌ 2 H+ + NADH + Vanillylmandelic acid in the cytosol. 3-Methoxy-4-hydroxyphenylglycolaldehyde:NAD+ oxidoreductase (EC 1.2.1.5), encoded by NZ_CP035385_1_1187031_1185580 or NZ_CP035385_1_2208877_2210373 or NZ_CP035385_1_2261572_2263008 or NZ_CP035385_1_2338195_2339535 or NZ_CP035385_1_2487353_2485905 or NZ_CP035385_1_3870163_3868730 or NZ_CP035385_1_4301117_4299681 or NZ_CP035385_1_4646031_4644496 or NZ_CP035385_1_571692_573056 or NZ_CP035385_1_590638_589175.
- H2O + NAD + 5-Hydroxyindoleacetaldehyde ⇌ 2 H+ + NADH + 5-Hydroxyindoleacetate in the cytosol. 5-Hydroxyindoleacetaldehyde:NAD+ oxidoreductase (EC 1.2.1.3, 1.1.1.70), encoded by NZ_CP035385_1_1187028_1185559 or NZ_CP035385_1_2208877_2210373 or NZ_CP035385_1_2261572_2263008 or NZ_CP035385_1_2487326_2485905 or NZ_CP035385_1_3870163_3868730 or NZ_CP035385_1_4301117_4299681 or NZ_CP035385_1_4646031_4644496 or NZ_CP035385_1_571692_573056 or NZ_CP035385_1_590638_589175.
- H2O + NAD + N4-Acetylaminobutanal ⇌ 2 H+ + NADH + 4-Acetamidobutanoate in the cytosol. N4-Acetylaminobutanal:NAD+ oxidoreductase (EC 1.2.1.3, 1.1.1.70), encoded by NZ_CP035385_1_1187028_1185559 or NZ_CP035385_1_2208877_2210373 or NZ_CP035385_1_2261572_2263008 or NZ_CP035385_1_2487326_2485905 or NZ_CP035385_1_3870163_3868730 or NZ_CP035385_1_4301117_4299681 or NZ_CP035385_1_4646031_4644496 or NZ_CP035385_1_571692_573056 or NZ_CP035385_1_590638_589175.
- H2O + NADP + 6-Oxohexanoate ⇌ 2 H+ + NADPH + Adipate in the cytosol. 6-Oxohexanoate:NADP oxidoreductase (EC 1.2.1.4), encoded by NZ_CP035385_1_1187067_1185586 or NZ_CP035385_1_2208877_2210373 or NZ_CP035385_1_2261572_2263008 or NZ_CP035385_1_2338195_2339535 or NZ_CP035385_1_2487326_2485905 or NZ_CP035385_1_3870157_3868727 or NZ_CP035385_1_4301117_4299681 or NZ_CP035385_1_4646031_4644496 or NZ_CP035385_1_571665_573062 or NZ_CP035385_1_590638_589175.
- H2O + NAD + 2-Chloroethanal ⇌ 2 H+ + NADH + Chloroacetic acid in the cytosol. Chloroacetaldehyde:NAD+ oxidoreductase (EC 1.2.1.3, 1.1.1.70), encoded by NZ_CP035385_1_1187028_1185559 or NZ_CP035385_1_2208877_2210373 or NZ_CP035385_1_2261572_2263008 or NZ_CP035385_1_2487326_2485905 or NZ_CP035385_1_3870163_3868730 or NZ_CP035385_1_4301117_4299681 or NZ_CP035385_1_4646031_4644496 or NZ_CP035385_1_571692_573056 or NZ_CP035385_1_590638_589175.
- H2O + NAD + Perillaldehyde ⇌ 2 H+ + NADH + Perillic acid in the cytosol. Aldehyde:NAD+ oxidoreductase (EC 1.2.1.3, 1.1.1.70), encoded by NZ_CP035385_1_1187028_1185559 or NZ_CP035385_1_2208877_2210373 or NZ_CP035385_1_2261572_2263008 or NZ_CP035385_1_2487326_2485905 or NZ_CP035385_1_3870163_3868730 or NZ_CP035385_1_4301117_4299681 or NZ_CP035385_1_4646031_4644496 or NZ_CP035385_1_571692_573056 or NZ_CP035385_1_590638_589175.
- H+ + NADH + Q → NAD + QH2 in the cytosol. NADH:ubiquinone oxidoreductase (EC 1.6.5.9), encoded by (NZ_CP035385_1_3274897_3273443 and NZ_CP035385_1_3276433_3274907 and NZ_CP035385_1_3278435_3276633 and NZ_CP035385_1_3279285_3278734 and (NZ_CP035385_1_3279838_3279299 or NZ_CP035385_1_3288464_3288027) and NZ_CP035385_1_3280830_3279862 and NZ_CP035385_1_3283550_3280833 and NZ_CP035385_1_3284942_3283608 and NZ_CP035385_1_3285439_3284942 and NZ_CP035385_1_3288008_3287337 and NZ_CP035385_1_880134_880904 and NZ_CP035385_1_880927_881541) or NZ_CP035385_1_1237245_1238807.
- H2O + NAD + octanal ⇌ 2 H+ + NADH + octanoate in the cytosol. 1-octanal dehydrogenase (NAD+) (EC 1.2.1.3, 1.1.1.70), encoded by NZ_CP035385_1_1187028_1185559 or NZ_CP035385_1_2208877_2210373 or NZ_CP035385_1_2261572_2263008 or NZ_CP035385_1_2487326_2485905 or NZ_CP035385_1_3870163_3868730 or NZ_CP035385_1_4301117_4299681 or NZ_CP035385_1_4646031_4644496 or NZ_CP035385_1_571692_573056 or NZ_CP035385_1_590638_589175.
- H2O + NAD + 1-Octanal ⇌ 2 H+ + NADH + octanoate in the cytosol. fatty aldehyde dehydrogenase (EC 1.2.1.3, 1.1.1.70), encoded by NZ_CP035385_1_1187028_1185559 or NZ_CP035385_1_2208877_2210373 or NZ_CP035385_1_2261572_2263008 or NZ_CP035385_1_2487326_2485905 or NZ_CP035385_1_3870163_3868730 or NZ_CP035385_1_4301117_4299681 or NZ_CP035385_1_4646031_4644496 or NZ_CP035385_1_571692_573056 or NZ_CP035385_1_590638_589175.
- NAD + GTP → H+ + NADP + GDP in the cytosol. NAD kinase (GTP) (EC 2.7.1.23), encoded by NZ_CP035385_1_3562109_3562984.
- NAD + dATP → H+ + NADP + dADP in the cytosol. NAD kinase (dATP) (EC 2.7.1.23), encoded by NZ_CP035385_1_3562109_3562984.
- NAD + dGTP → H+ + NADP + dGDP in the cytosol. NAD kinase (dGTP) (EC 2.7.1.23), encoded by NZ_CP035385_1_3562109_3562984.
- NAD + dCTP → H+ + NADP + dCDP in the cytosol. NAD kinase (dCTP) (EC 2.7.1.23), encoded by NZ_CP035385_1_3562109_3562984.
- NAD + TTP → H+ + NADP + dTDP in the cytosol. NAD kinase (dTTP) (EC 2.7.1.23), encoded by NZ_CP035385_1_3562109_3562984.
- H2O + NAD + 3-Butyn-1-al ⇌ 2 H+ + NADH + 3-Butynoate in the cytosol. 3-Butyn-1-al:NAD+ oxidoreductase (EC 1.2.1.3, 1.1.1.70), encoded by NZ_CP035385_1_1187028_1185559 or NZ_CP035385_1_2208877_2210373 or NZ_CP035385_1_2261572_2263008 or NZ_CP035385_1_2487326_2485905 or NZ_CP035385_1_3870163_3868730 or NZ_CP035385_1_4301117_4299681 or NZ_CP035385_1_4646031_4644496 or NZ_CP035385_1_571692_573056 or NZ_CP035385_1_590638_589175.